gapfilled_cpd00056_c0 (C-CoMP-STC/GEM-mit1002): Fructose and mannose metabolism
Organism: an organism or community that the file does not name
14 reactions and 5 genes.
The model file names no subsystems; reactions are grouped by the subsystem or pathway that their identifiers have in BiGG, VMH, KEGG or MetaCyc, so a group may be only a fragment of its pathway.

1. L-Rhamnose ketol-isomerase, EC 5.3.1.14
   L-Rhamnose ⇌ L-Rhamnulose  (cytosol)
   Genes: 3190

2. L-Rhamnose ketol-isomerase, EC 5.3.1.14
   beta-L-Rhamnose ⇌ L-Rhamnulose  (cytosol)
   Genes: 3190

3. L-Rhamnose ketol-isomerase, EC 5.3.1.14
   alpha-L-Rhamnose ⇌ L-Rhamnulose  (cytosol)
   Genes: 3190

4. L-Rhamnulose-1-phosphate lactaldehyde-lyase, EC 4.1.2.19
   L-Rhamnulose 1-phosphate ⇌ Glycerone-phosphate + L-Lactaldehyde  (cytosol)
   Genes: 3191 and 3191

5. D-Mannose 6-phosphate 1,6-phosphomutase, EC 5.4.2.8
   D-mannose-6-phosphate ⇌ D-Mannose1-phosphate  (cytosol)
   Genes: 1861

6. GTP:alpha-D-mannose-1-phosphate guanylyltransferase, EC 2.7.7.13
   GTP + D-Mannose1-phosphate → PPi + GDP-mannose  (cytosol)
   Genes: 1542 or 3464

7. GDP:D-mannose-1-phosphate guanylyltransferase, EC 2.7.7.22
   GDP + D-Mannose1-phosphate → Phosphate + GDP-mannose  (cytosol)
   Genes: 1542 or 3464

8. ATP:L-fuculose 1-phosphotransferase, EC 2.7.1.51
   ATP + L-Fuculose ⇌ ADP + H+ + L-Fuculose1-phosphate  (cytosol)

9. ATP:D-fructose 6-phosphotransferase, EC 2.7.1.1, 2.7.1.4
   ATP + D-Fructose ⇌ ADP + H+ + 6-O-phosphonato-beta-D-fructofuranose  (cytosol)

10. D-mannose-6-phosphate aldose-ketose-isomerase, EC 5.3.1.8
   D-mannose-6-phosphate ⇌ 6-O-phosphonato-beta-D-fructofuranose  (cytosol)

11. D-Mannitol-1-phosphate phosphohydrolase, EC 3.1.3.22
   H2O + 1-O-phosphonato-D-mannitol ⇌ Phosphate + D-Mannitol  (cytosol)

12. L-Rhamnofuranose:NAD+ 1-oxidoreductase, EC 1.1.1.173
   NAD + L-Rhamnofuranose ⇌ NADH + H+ + L-Rhamno-1,4-lactone  (cytosol)

13. L-rhamno-1,4-lactone lactonohydrolase, EC 3.1.1.65
   H2O + L-Rhamno-1,4-lactone ⇌ H+ + L-Rhamnonate  (cytosol)

14. L-Rhamnonate hydro-lyase, EC 4.2.1.90
   L-Rhamnonate → H2O + 2-Dehydro-3-deoxy-L-rhamnonate  (cytosol)